One subsystem of P1_G9 (Mvgnu/glyclact), a genome-scale metabolic model of an organism or community that the file does not name: 19 reactions and 29 genes.
The model file names no subsystems; reactions are grouped by the subsystem or pathway that their identifiers have in BiGG, VMH, KEGG or MetaCyc, so a group may be only a fragment of its pathway.

reaction | equation | compartment | EC | gene rule | PMID
Aminopropanol dehydrogenase reversible | Aminoacetone + H+ + NADH ⇌ 1-Aminopropan-2-ol + NAD+ | cytosol | 1.1.1.75, 2.3.1.37 | IAELPNJJ_04084 | -
Aspartate kinase | L-Aspartate + ATP ⇌ 4-Phospho-L-aspartate + ADP | cytosol | 2.7.2.4 | IAELPNJJ_03526 or IAELPNJJ_04089 or IAELPNJJ_04311 or IAELPNJJ_04514 | -
Aspartate-semialdehyde dehydrogenase | L-Aspartate 4-semialdehyde + NADP+ + Phosphate ⇌ 4-Phospho-L-aspartate + H+ + NADPH | cytosol | 1.2.1.11 | IAELPNJJ_01702 or IAELPNJJ_01834 | -
L-allo-threonine dehydrogenase | L-Allo-threonine + NADP+ ⇌ L-2-Amino-3-oxobutanoate + H+ + NADPH | cytosol | 1.1.1.381 | IAELPNJJ_02372 | -
Homoserine dehydrogenase (NADPH) | L-Homoserine + NADP+ ⇌ L-Aspartate 4-semialdehyde + H+ + NADPH | cytosol | 1.1.1.3 | IAELPNJJ_03526 or IAELPNJJ_04089 | -
Dihydrodipicolinate synthase | L-Aspartate 4-semialdehyde + Pyruvate → 2,3-Dihydrodipicolinate + 2 H2O + H+ | cytosol | - | IAELPNJJ_01666 or IAELPNJJ_03626 or IAELPNJJ_04124 | -
Dihydrodipicolinate reductase (NADPH) | 2,3-Dihydrodipicolinate + H+ + NADPH → NADP+ + 2,3,4,5-Tetrahydrodipicolinate | cytosol | 1.3.1.26 | IAELPNJJ_03497 | -
Tetrahydrodipicolinate succinylase | H2O + Succinyl-CoA + 2,3,4,5-Tetrahydrodipicolinate → CoA + N-Succinyl-2-L-amino-6-oxoheptanedioate | cytosol | 2.3.1.117 | IAELPNJJ_03360 | -
Succinyldiaminopimelate transaminase | 2-Oxoglutarate + N-Succinyl-LL-2,6-diaminoheptanedioate ⇌ L-Glutamate + N-Succinyl-2-L-amino-6-oxoheptanedioate | cytosol | 2.6.1.17 | IAELPNJJ_00017 or IAELPNJJ_00208 or IAELPNJJ_00548 or IAELPNJJ_01756 or IAELPNJJ_04357 | -
Homoserine kinase | ATP + L-Homoserine → ADP + H+ + O-Phospho-L-homoserine | cytosol | 2.7.1.39 | IAELPNJJ_03525 | -
Threonine synthase | H2O + O-Phospho-L-homoserine → Phosphate + L-Threonine | cytosol | 4.2.3.1 | IAELPNJJ_03524 | -
Threonine aldolase | L-Threonine → Acetaldehyde + Glycine | cytosol | 4.1.2.48, 4.1.2.5 | IAELPNJJ_02058 or IAELPNJJ_03698 | -
Phospho-L-threonine phosphatase (periplasmic) | H2O + L-Threonine O-3-phosphate → Phosphate + L-Threonine | periplasm | 3.1.3 | IAELPNJJ_01154 or IAELPNJJ_04280 | -
Succinyl-diaminopimelate desuccinylase | H2O + N-Succinyl-LL-2,6-diaminoheptanedioate → LL-2,6-Diaminoheptanedioate + Succinate | cytosol | 3.5.1.18 | IAELPNJJ_03619 | -
Diaminopimelate epimerase | LL-2,6-Diaminoheptanedioate ⇌ Meso-2,6-Diaminoheptanedioate | cytosol | 5.1.1.7 | IAELPNJJ_04586 | -
Diaminopimelate decarboxylase | Meso-2,6-Diaminoheptanedioate + H+ → CO2 + L-Lysine | cytosol | 4.1.1.20 | IAELPNJJ_03762 | -
Lysine 2,3-aminomutase | L-Lysine ⇌ (3S)-3,6-Diaminohexanoate | cytosol | 5.4.3.2 | IAELPNJJ_03311 | -
Lysine decarboxylase | H+ + L-Lysine → 1,5-Diaminopentane + CO2 | cytosol | 4.1.1.18 | IAELPNJJ_03339 | -
L-allo-Threonine Aldolase | L-Allo-threonine → Acetaldehyde + Glycine | cytosol | - | IAELPNJJ_02058 or IAELPNJJ_03698 | -

Genes: IAELPNJJ_04084, IAELPNJJ_01702, IAELPNJJ_01834, IAELPNJJ_03526, IAELPNJJ_04089, IAELPNJJ_04311, IAELPNJJ_04514, IAELPNJJ_02372, IAELPNJJ_03762, IAELPNJJ_04586, IAELPNJJ_03497, IAELPNJJ_01666, IAELPNJJ_03626, IAELPNJJ_04124, IAELPNJJ_03525, IAELPNJJ_03311, IAELPNJJ_03339, IAELPNJJ_01154, IAELPNJJ_04280, IAELPNJJ_03619, IAELPNJJ_00017, IAELPNJJ_00208, IAELPNJJ_00548, IAELPNJJ_01756, IAELPNJJ_04357, IAELPNJJ_03360, IAELPNJJ_02058, IAELPNJJ_03698, IAELPNJJ_03524

Subsystem: Threonine and Lysine Metabolism